Fructose and mannose metabolism in Escherichia coli O157 H7 str Sakai
Subsystem of AGORA2 Escherichia coli O157 H7 str Sakai, a genome-scale metabolic model of Escherichia coli O157 H7 str Sakai, version 2.01. It holds 20 reactions and 23 genes.

reaction | equation | compartment | EC | gene rule | PMID
D-Fructose 1-Phosphate D-Glyceraldehyde-3-Phosphate-Lyase | D-Fructose 1-phosphate <=> Dihydroxyacetone phosphate + D-Glyceraldehyde | cytosol | 4.1.2.13 | 386585.9.peg.3962 | -
L-fuculose 1-phosphate aldolase | L-Fuculose 1-phosphate <=> Dihydroxyacetone phosphate + (S)-lactaldehyde | cytosol | 4.1.2.17 | 386585.9.peg.3826 | -
Rhamnulose-1-phosphate aldolase | L-Rhamnulose 1-phosphate <=> Dihydroxyacetone phosphate + (S)-lactaldehyde | cytosol | 4.1.2.19 | 386585.9.peg.5046 | -
L-fucose isomerase | L-fucose <=> L-fuculose | cytosol | 5.3.1.25 | 386585.9.peg.3828 | -
L-fuculokinase | ATP + L-fuculose => ADP + L-Fuculose 1-phosphate + H+ | cytosol | 2.7.1.51 | 386585.9.peg.3829 | -
Hexokinase (D-Mannose:ATP) | ATP + D-Mannose => ADP + H+ + D-Mannose 6-phosphate | cytosol | 2.7.1.1, 2.7.1.7 | - | -
Mannose-6-Phosphate Isomerase | D-Mannose 6-phosphate <=> D-Fructose 6-phosphate | cytosol | 5.3.1.8 | 386585.9.peg.2429 | -
mannitol-1-phosphate 5-dehydrogenase | D-Mannitol 1-phosphate + NAD+ <=> D-Fructose 6-phosphate + H+ + NADH | cytosol | 1.1.1.17 | 386585.9.peg.4689 | -
sorbitol-6-phosphate dehydrogenase | NAD+ + D-Sorbitol 6-phosphate <=> D-Fructose 6-phosphate + H+ + NADH | cytosol | 1.1.1.140 | 386585.9.peg.3721 or 386585.9.peg.5224 | -
Phosphomannomutase | D-Mannose 1-phosphate <=> D-Mannose 6-phosphate | cytosol | 5.4.2.8 | 386585.9.peg.2968 or 386585.9.peg.2986 | -
Mannose-1-Phosphate Guanylyltransferase (GDP) | GDP + H+ + D-Mannose 1-phosphate => GDP-alpha-D-mannose(2-) + phosphate | cytosol | 2.7.7.22 | 386585.9.peg.2969 or 386585.9.peg.2987 | -
GDP-D-Mannose Dehydratase | GDP-alpha-D-mannose(2-) => GDP-4-dehydro-6-deoxy-alpha-D-mannose(2-) + H2O | cytosol | 4.2.1.47 | 386585.9.peg.2972 or 386585.9.peg.2991 | -
GDP-L-Fucose Synthase | GDP-4-dehydro-6-deoxy-alpha-D-mannose(2-) + H+ + NADPH => GDP-L-fucose(2-) + NADP+ | cytosol | 1.1.1.271 | 386585.9.peg.2971 or 386585.9.peg.2990 | -
Alpha-galactosidase (EC 3.2.1.22) | H2O + mannotriose (beta-1,4) <=> D-Galactose + Melibiose | cytosol | 3.2.1.22 | 386585.9.peg.5331 | -
L-rhamnose isomerase | L-Rhamnose <=> L-Rhamnulose | cytosol | 5.3.1.14 | 386585.9.peg.5047 | -
rhamnulokinase | ATP + L-Rhamnulose => ADP + H+ + L-Rhamnulose 1-phosphate | cytosol | 2.7.1.5 | 386585.9.peg.5048 | -
D-Sorbitol Dehydrogenase (D-Fructose Producing) | NAD+ + D-glucitol => D-Fructose + H+ + NADH | cytosol | 1.1.1.14, 1.1.1.15 | 386585.9.peg.5562 | -
Hexokinase (D-Fructose:ATP) | ATP + D-Fructose => ADP + D-Fructose 6-phosphate + H+ | cytosol | 2.7.1.1, 2.7.1.4 | - | -
xylose isomerase | D-glucose <=> D-Fructose | cytosol | 5.3.1.5 | 386585.9.peg.4657 | -
L-sorbose 1-phosphate reductase | NADPH + L-Sorbose 1-phosphate <=> NADP+ + D-Sorbitol 6-phosphate | cytosol | 1.1.1.- | 386585.9.peg.5168 | -

Genes: 386585.9.peg.3962, 386585.9.peg.3828, 386585.9.peg.3829, 386585.9.peg.3826, 386585.9.peg.2971, 386585.9.peg.2990, 386585.9.peg.2972, 386585.9.peg.2991, 386585.9.peg.4689, 386585.9.peg.2969, 386585.9.peg.2987, 386585.9.peg.2429, 386585.9.peg.5331, 386585.9.peg.2968, 386585.9.peg.2986, 386585.9.peg.5047, 386585.9.peg.5048, 386585.9.peg.5046, 386585.9.peg.5562, 386585.9.peg.3721, 386585.9.peg.5224, 386585.9.peg.5168, 386585.9.peg.4657